One subsystem of AGORA2 Staphylococcus aureus subsp aureus MRSA177, a genome-scale metabolic model of Staphylococcus aureus subsp aureus MRSA177, version 2.01: 11 reactions and 11 genes.

1. acyl-carrier protein synthase, EC 2.7.8.7
   apoprotein + Coenzyme A → acyl carrier protein + proton + adenosine 3,5-bismonophosphate(4-)  (cytosol)
   Genes: HMPREF9529_RS08390

2. 3-methyl-2-oxobutanoate hydroxymethyltransferase, EC 2.1.2.11
   3-methyl-2-oxobutanoate + Water + 5,10-Methylenetetrahydrofolate → 2-Dehydropantoate + 5,6,7,8-Tetrahydrofolate  (cytosol)
   Genes: 754026.3.32.peg

3. 2-dehydropantoate 2-reductase, EC 1.1.1.169
   2-Dehydropantoate + proton + Nicotinamide adenine dinucleotide phosphate - reduced → Nicotinamide adenine dinucleotide phosphate + (R)-Pantoate  (cytosol)
   Genes: 754026.3.1863.peg or 754026.3.31.peg

4. pantothenate synthase, EC 6.3.2.1
   beta-alanine + ATP + (R)-Pantoate → AMP + proton + (R)-Pantothenate + Diphosphate  (cytosol)
   Genes: 754026.3.33.peg

5. Pantothenate Kinase, EC 2.7.1.33
   ATP + (R)-Pantothenate → D-4-Phosphopantothenate + ADP + proton  (cytosol)
   Genes: 754026.3.784_8.peg

6. Phosphopantothenate-Cysteine Ligase, EC 6.3.2.-, 6.3.2.5
   D-4-Phosphopantothenate + ATP + L-cysteine → N-((R)-4-Phosphopantothenoyl)-L-cysteine + AMP + proton + Diphosphate  (cytosol)
   Genes: HMPREF9529_RS05055

7. Phosphopantothenoylcysteine Decarboxylase, EC 4.1.1.36
   N-((R)-4-Phosphopantothenoyl)-L-cysteine + proton → Carbon dioxide + Pantetheine 4-phosphate  (cytosol)
   Genes: 754026.3.1189.peg or 754026.3.185.peg

8. Phosphopantetheine Adenylyltransferase (Ec 2.7.7.3)
   ATP + proton + Pantetheine 4-phosphate → Dephospho-CoA + Diphosphate  (cytosol)
   Genes: 754026.3.1269_15.peg

9. Dephospho Coenzyme A Kinase, EC 2.7.1.24
   ATP + Dephospho-CoA → ADP + Coenzyme A + proton  (cytosol)
   Genes: 754026.3.379_12.peg

10. ATP:Pantothenate 4-Phosphotransferase, EC 2.7.1.33
   ATP + pantetheine ⇌ ADP + proton + Pantetheine 4-phosphate  (cytosol)
   Genes: 754026.3.784_8.peg

11. (R)-4-Phosphopantothenate:L-Cysteine Ligase Ec:6.3.2.5
   D-4-Phosphopantothenate + CTP + L-cysteine → N-((R)-4-Phosphopantothenoyl)-L-cysteine + CMP + proton + Diphosphate  (cytosol)
   Genes: 754026.3.185.peg

Subsystem: CoA synthesis